Transport, Outer Membrane in Escherichia coli str. K-12 substr. MG1655
Subsystem of m9-EX_fru_e:10.0-deletion_crpContext_Model (extrevaro/e-merlin), a genome-scale metabolic model of Escherichia coli str. K-12 substr. MG1655. It holds 9 reactions and 11 genes.
The model file names no subsystems; reactions are grouped by the subsystem or pathway that their identifiers have in BiGG, VMH, KEGG or MetaCyc, so a group may be only a fragment of its pathway.

1. N-acetylneuraminate transport via diffusion (extracellular to periplasm) (ACNAMtex)
   N-Acetylneuraminate [extracellular space] <-> N-Acetylneuraminate [periplasm]
   Genes: ompF [b0929] or ompC [b2215] or nanC [b4311]

2. Cob(1)alamin transport via ton system (extermal) (CBL1tonex)
   Cob(I)alamin [extracellular space] + H+ [periplasm] -> Cob(I)alamin [periplasm] + H+ [cytosol]
   Genes: tonB [b1252] and exbD [b3005] and exbB [b3006] and btuB [b3966]

3. Chloramphenicol transport via TolC system (CMtpp)
   Chloramphenicol [periplasm] + H+ [periplasm] -> Chloramphenicol [extracellular space] + H+ [cytosol]
   Genes: (acrB [b0462] and acrA [b0463] and tolC [b3035]) or (acrA [b0463] and acrD [b2470] and tolC [b3035])

4. Doxorubicin transport via TolC system (DOXRBCNtpp)
   Doxorubicin [periplasm] + H+ [periplasm] -> Doxorubicin [extracellular space] + H+ [cytosol]
   Genes: (acrB [b0462] and acrA [b0463] and tolC [b3035]) or (acrA [b0463] and acrD [b2470] and tolC [b3035])

5. Fusidic acid transport via TolC system (FUSAtpp)
   Fusidic acid [periplasm] + H+ [periplasm] -> Fusidic acid [extracellular space] + H+ [cytosol]
   Genes: (acrB [b0462] and acrA [b0463] and tolC [b3035]) or (acrA [b0463] and acrD [b2470] and tolC [b3035])

6. Minocycline transport via TolC system (MINCYCtpp)
   H+ [periplasm] + Minocycline [periplasm] -> H+ [cytosol] + Minocycline [extracellular space]
   Genes: (acrB [b0462] and acrA [b0463] and tolC [b3035]) or (acrA [b0463] and acrD [b2470] and tolC [b3035])

7. Novobiocin transport via TolC system (NOVBCNtpp)
   H+ [periplasm] + Novobiocin [periplasm] -> H+ [cytosol] + Novobiocin [extracellular space]
   Genes: (acrB [b0462] and acrA [b0463] and tolC [b3035]) or (acrA [b0463] and acrD [b2470] and tolC [b3035])

8. Tetracycline transport via TolC system (TTRCYCtpp)
   H+ [periplasm] + Tetracycline [periplasm] -> H+ [cytosol] + Tetracycline [extracellular space]
   Genes: (acrB [b0462] and acrA [b0463] and tolC [b3035]) or (acrA [b0463] and acrD [b2470] and tolC [b3035])

9. Rifampin transport via TolC system (RFAMPtpp)
   H+ [periplasm] + Rifampin [periplasm] -> H+ [cytosol] + Rifampin [extracellular space]
   Genes: (acrB [b0462] and acrA [b0463] and tolC [b3035]) or (acrA [b0463] and acrD [b2470] and tolC [b3035])

Genes: ompF, ompC, nanC, tonB, exbD, exbB, btuB, acrB, acrA, tolC, acrD